Peptide metabolism in Enterococcus faecalis WH257
Subsystem of AGORA2 Enterococcus faecalis WH257, a genome-scale metabolic model of Enterococcus faecalis WH257, version 2.01. It holds 18 reactions and 2 genes.

reaction | equation | compartment | EC | gene rule | PMID
ALAASP1c: Hydrolysis of L-alanyl-L-aspartate | L-alanyl-L-aspartate + H2O <=> L-alanine + L-aspartate | cytosol | 3.4.11.23 | UCU_RS12625 or UCU_RS06845 | -
ALAGLN1c: Hydrolysis of L-alanyl-L-glutamine | L-alanyl-L-glutamine + H2O <=> L-alanine + L-glutamine | cytosol | 3.4.11.23 | UCU_RS12625 or UCU_RS06845 | -
ALAGLU1c: Hydrolysis of L-alanyl-L-glutamate | L-alanyl-L-glutamate + H2O <=> L-alanine + L-glutamate | cytosol | 3.4.11.23 | UCU_RS12625 or UCU_RS06845 | -
ALAGLY1c: Hydrolysis of L-alanylglycine | L-alanylglycine + H2O <=> L-alanine + Glycine | cytosol | 3.4.11.23 | UCU_RS12625 or UCU_RS06845 | -
ALAHIS1c: Hydrolysis of L-alanyl-L-histidine | L-alanyl-L-histidine + H2O <=> L-alanine + L-histidine | cytosol | 3.4.11.23 | UCU_RS12625 or UCU_RS06845 | -
ALALEU1c: Hydrolysis of L-alanyl-L-leucine | L-alanyl-L-leucine + H2O <=> L-alanine + L-leucine | cytosol | 3.4.11.23 | UCU_RS12625 or UCU_RS06845 | -
ALATHR1c: Hydrolysis of L-alanyl-L-threonine | L-alanyl-L-threonine + H2O <=> L-alanine + L-threonine | cytosol | 3.4.11.23 | UCU_RS12625 or UCU_RS06845 | -
METALA1c: Hydrolysis of L-methionyl-L-alanine | H2O + L-methionyl-L-alanine <=> L-alanine + L-methionine | cytosol | 3.4.11.23 | UCU_RS12625 or UCU_RS06845 | -
GLYMET1c: Hydrolysis of Glycyl-L-methionine | Glycyl-L-methionine + H2O <=> Glycine + L-methionine | cytosol | 3.4.11.23 | UCU_RS12625 or UCU_RS06845 | -
GLYASN1c: Hydrolysis of Glycyl-L-asparagine | Glycyl-L-asparagine + H2O <=> L-asparagine + Glycine | cytosol | 3.4.11.23 | UCU_RS12625 or UCU_RS06845 | -
GLYASP1c: Hydrolysis of Glycyl-L-aspartate | Glycyl-L-aspartate + H2O <=> L-aspartate + Glycine | cytosol | 3.4.11.23 | UCU_RS12625 or UCU_RS06845 | -
GLYGLN1c: Hydrolysis of Glycyl-L-glutamine | Glycyl-L-glutamine + H2O <=> L-glutamine + Glycine | cytosol | 3.4.11.23 | UCU_RS12625 or UCU_RS06845 | -
GLYGLU1c: Hydrolysis of Glycyl-L-glutamate | Glycyl-L-glutamate + H2O <=> L-glutamate + Glycine | cytosol | 3.4.11.23 | UCU_RS12625 or UCU_RS06845 | -
GLYLEUHYDROc: Hydrolysis of Glycylleucine | Glycylleucine + H2O <=> Glycine + L-leucine | cytosol | 3.4.11.2 | UCU_RS12625 or UCU_RS06845 | -
GLYPHEHYc: Hydrolysis of Glycylphenylalanine | Glycylphenylalanine + H2O <=> Glycine + L-phenylalanine | cytosol | 3.4.11.2 | UCU_RS12625 or UCU_RS06845 | -
GLYPROPRO1c: Hydrolysis of Prolylglycine | Glycylproline + H2O <=> Glycine + L-proline | cytosol | 3.4.13.18 | UCU_RS12625 or UCU_RS06845 | -
GLYTYR1c: Hydrolysis of Glycyl-L-tyrosine | Glycyl-L-tyrosine + H2O <=> Glycine + L-tyrosine | cytosol | 3.4.11.23 | UCU_RS12625 or UCU_RS06845 | -
AMPTASEGC: Gly-Cys aminopeptidase | Gly-Cys + H2O => L-cysteine + Glycine | cytosol | - | UCU_RS12625 or UCU_RS06845 | -

Genes: UCU_RS12625, UCU_RS06845